Riboflavin metabolism in Homo sapiens
Subsystem of Generic genome-scale metabolic model of Homo sapiens (QuantitativeBiology/ai-hackathon-humangem), a genome-scale metabolic model of Homo sapiens. It holds 7 reactions and 9 genes.

reaction | equation | compartment | EC | gene rule | PMID
FAD nucleotidohydrolase | FAD + H2O → AMP + FMN + 2 H+ | cytosol | 3.6.1.9, 3.6.1.18 | ENPP3 or ENPP1 | 11579996, 11946484, 1315502, 5636362, 8881717, 9211338
riboflavin-5-phosphate phosphohydrolase | FMN + H2O → Pi + riboflavin | cytosol | 3.1.3.2 | ACP3 or ACP4 or ACP7 | 12623014, 14630025
ATP:riboflavin 5'-phosphotransferase | ATP + riboflavin → ADP + FMN + H+ | cytosol | 2.7.1.26 | RFK | 12623014, 14630025
ATP:FMN adenylyltransferase | ATP + FMN + H+ → FAD + PPi | cytosol | 2.7.7.2 | FLAD1 or LENEP | 16643857, 2157358, 6298797
FADH2:NAD+ oxidoreductase | FAD + H+ + NADH → FADH2 + NAD+ | cytosol | 1.5.1.38 | - | 10620517
FADH2:NADP+ oxidoreductase | FAD + H+ + NADPH → FADH2 + NADP+ | cytosol | 1.5.1.30 | BLVRB | 10620517
MAR20117 | FAD + H2O → AMP + FMN + 2 H+ | peroxisome | - | - | 22185573